Folate biosynthesis in an organism or community that the file does not name
Subsystem of iHsaEC21_clean (MSBIDynamics/HMPV-Host-VBOF), a genome-scale metabolic model of an organism or community that the file does not name. It holds 3 reactions and 3 genes.
The model file names no subsystems; reactions are grouped by the subsystem or pathway that their identifiers have in BiGG, VMH, KEGG or MetaCyc, so a group may be only a fragment of its pathway.

1. RXN-8854 (RXN_45_8854)
   H+ + NADPH + (6R)-6-lactoyl-5,6,7,8-tetrahydropterin <=> NADP+ + (6R)-L-erythro-5,6,7,8-tetrahydrobiopterin  (CCO-CYTOSOL)
   Genes: SPR [HS03979]

2. 4.2.3.12-RXN (4_46_2_46_3_46_12_45_RXN)
   7,8-dihydroneopterin 3'-triphosphate <=> triphosphate + (6R)-6-pyruvoyl-5,6,7,8-tetrahydropterin + H+  (CCO-CYTOSOL)
   Genes: PTS [HS07692]

3. RXN-8340 (RXN_45_8340), EC 4.1.99.22
   a reduced unknown electron carrier + S-Adenosyl-L-methionine + GTP <=> an oxidized unknown electron carrier + 5'-deoxyadenosine + (8S)-3',8-cyclo-7,8-dihydroguanosine 5'-triphosphate + L-methionine + H+  (CCO-CYTOSOL)
   Genes: MOCS1 [HS04808]

Genes: SPR, PTS, MOCS1